Bacterial chemotaxis - Brucella sp. BO3
KEGG pathway brub02030
Organism: Brucella sp. BO3 (Prokaryotes > Bacteria > Alphaproteobacteria > Brucella)
Projected from a reference pathway through KEGG orthologs, so not all of it need apply to this organism.
Only part of this genome's gene assignments is listed here.
Class: Cellular Processes > Cell motility

Interactions and regulation (reference wiring, genes placed by orthology)
- The complex of fliN + fliG acts indirectly on motA.

Genes
- fliG (GRI33_11065): flagellar motor switch protein FliG [K02410]
- fliN (GRI33_11060): flagellar motor switch protein FliN [K02417]
- motA (GRI33_11045): chemotaxis protein MotA [K02556]
